One subsystem of Escherichia fergusonii ATCC 35469 (cgj-tang/MAMBO_MCMC_run), a genome-scale metabolic model of Escherichia fergusonii ATCC 35469: 4 reactions and 10 genes.
The model file names no subsystems; reactions are grouped by the subsystem or pathway that their identifiers have in BiGG, VMH, KEGG or MetaCyc, so a group may be only a fragment of its pathway.

1. L-arogenate:2-oxoglutarate aminotransferase, EC 2.6.1.57
   L-Arogenate + Oxaloacetate ⇌ L-aspartate(1-) + Prephenate  (cytosol)
   Genes: 585054.5.peg.1032 [g231] or 585054.5.peg.1462 [g232] or 585054.5.peg.2023 [g647] or 585054.5.peg.2987 [g233] or 585054.5.peg.3670 [g234] or 585054.5.peg.397 [g235] or 585054.5.peg.3981 [g698]

2. L-Phenylalanine carboxy-lyase, EC 4.1.1.28
   H+ + L-phenylalanine → CO2 + 2-phenylethanaminium  (cytosol)
   Genes: g.2499.peg.2178 [g36]

3. Phenylpyruvate:oxygen oxidoreductase (hydroxylating,decarboxylating), EC 1.13.11.27
   O2 + keto-phenylpyruvate → 2-Hydroxyphenylacetate + CO2  (cytosol)
   Genes: g.2499.peg.3417 [g25] or g.2499.peg.3417 [g25]

4. Phenylacetaldehyde:NAD+ oxidoreductase Phenylalanine metabolism / Styrene degradation EC:1.2.1.5 EC:1.2.1.39
   H2O + NAD+ + phenylacetaldehyde → 2 H+ + NADH + phenylacetate  (cytosol)
   Genes: g.2499.peg.767 [g957]

Genes: 585054.5.peg.1032, 585054.5.peg.1462, 585054.5.peg.2023, 585054.5.peg.2987, 585054.5.peg.3670, 585054.5.peg.397, 585054.5.peg.3981, g.2499.peg.2178, g.2499.peg.3417, g.2499.peg.767

Subsystem: Phenylalanine metabolism